One subsystem of SRR9220801.asm1 (Gibbons-Lab/2021_microbiome_course_data), a genome-scale metabolic model of an organism or community that the file does not name: 9 reactions and 6 genes.
The model file names no subsystems; reactions are grouped by the subsystem or pathway that their identifiers have in BiGG, VMH, KEGG or MetaCyc, so a group may be only a fragment of its pathway.

1. 4 hydroxyphenylacetate 3 monooxygenase nadh, EC 1.14.14.9
   4 Hydroxyphenylacetic acid C8H8O3 + H+ + NADH + O2 → 3-4-Dihydroxyphenylacetate + H2O + NAD+  (cytosol)
   Genes: k141_245_128
   Rhea 16681, 16682; KEGG R02698; MetaNetX MNXR137947

2. 3 4 dihydroxyphenylacetate 2 3 dioxygenase, EC 1.13.11.15
   3-4-Dihydroxyphenylacetate + O2 → 2-Hydroxy-5-carboxymethylmuconate-Semialdehyde + H+  (cytosol)
   Rhea 15633, 15634; KEGG R03303; MetaNetX MNXR94835

3. 4 carboxy 2 hydroxymuconate 6 semialdehyde dehydrogenase, EC 1.1.1.312, 1.2.1.60
   2-Hydroxy-5-carboxymethylmuconate-Semialdehyde + H2O + NAD+ → 5-Carboxymethyl-2-hydroxymuconate + 2 H+ + NADH  (cytosol)
   Genes: k141_67_4 or k141_76_92
   Rhea 15681, 15682; KEGG R04418; MetaNetX MNXR94997

4. 5 carboxymethyl 2 hydroxymuconate delta isomerase, EC 5.3.3.10
   5-Carboxymethyl-2-hydroxymuconate → 5-Carboxy-2-oxohept-3-enedioate  (cytosol)
   KEGG R04379; MetaNetX MNXR142618

5. 5 carboxy 2 oxohept 3 enedioate decarboxylation
   5-Carboxy-2-oxohept-3-enedioate + H+ → 2-Hydroxyhepta-2-4-dienedioate + CO2  (cytosol)
   Genes: k141_286_7
   MetaNetX MNXR142617

6. 2hh24dd hydratase
   2-Hydroxyhepta-2-4-dienedioate + H2O → 4-Hydroxy-2-ketopimelate  (cytosol)
   Genes: k141_273_9
   MetaNetX MNXR94799

7. 4h2kpi Lyase, EC 4.1.2.52
   4-Hydroxy-2-ketopimelate → Pyruvate + Succinic semialdehyde  (cytosol)
   Genes: k141_115_60
   Rhea 25788, 25789; KEGG R01645; MetaNetX MNXR95000

8. 4 hydroxyphenylacetate 3 monooxygenase nadh, EC 1.14.14.9
   4-Hydroxyphenylacetate + H+ + NADH + O2 → 3-4-Dihydroxyphenylacetate + H2O + NAD+  (cytosol)
   Genes: k141_245_128
   MetaNetX MNXR95019

9. 3 4 dihydroxyphenylacetate 2 3 dioxygenase, EC 1.13.11.15
   3-4-Dihydroxyphenylacetate + O2 → 2-Hydroxy-5-carboxymethylmuconate-Semialdehyde + H+  (cytosol)
   Rhea 15633, 15634; KEGG R03303; MetaNetX MNXR94835

Genes: k141_273_9, k141_115_60, k141_245_128, k141_67_4, k141_76_92, k141_286_7

Subsystem: 4 hydroxyphenylacetate catabolism